AGORA2 Staphylococcus aureus M0493: Vitamin B2 metabolism
Organism: Staphylococcus aureus M0493
14 reactions and 13 genes.

- D-ribulose 5-phosphate(2-) → 3,4-dihydroxy-2-butanone 4-phosphate + Formate + H+ in the cytosol. 3,4-Dihydroxy-2-butanone-4-phosphate synthase (EC 4.1.99.12), encoded by 1224933.3.2554_6.peg.
- 4-(1-D-Ribitylamino)-5-aminouracil + 3,4-dihydroxy-2-butanone 4-phosphate → 6,7-Dimethyl-8-(1-D-ribityl)lumazine + 2 H2O + phosphate in the cytosol. riboflavin synthase (EC 2.5.1.9), encoded by 1224933.3.2553_8.peg.
- 2 6,7-Dimethyl-8-(1-D-ribityl)lumazine → 4-(1-D-Ribitylamino)-5-aminouracil + Riboflavin in the cytosol. riboflavin synthase (EC 2.5.1.9), encoded by 1224933.3.2555_10.peg.
- ATP + Riboflavin → ADP + FMN + H+ in the cytosol. Riboflavin Kinase (EC 2.7.1.26), encoded by 1224933.3.2060_17_19.peg.
- ATP + FMN + H+ → FAD + Diphosphate in the cytosol. FMN Adenylyltransferase (EC 2.7.7.2), encoded by 1224933.3.2060_17_19.peg.
- FMN + H+ + NADH → Reduced FMN + NAD+ in the cytosol. FMN reductase (EC 1.5.1.29), encoded by B966_RS09810.
- 2,5-Diamino-6-(ribosylamino)-4-(3H)-pyrimidinone 5-phosphate + H2O + H+ → 5-Amino-6-(5-phosphoribosylamino)uracil + Ammonium in the cytosol. diaminohydroxyphosphoribosylaminopryrimidine deaminase (25drapp) (EC 3.5.4.26), encoded by 1224933.3.2556_2_5.peg.
- 5-Amino-6-(5-phosphoribosylamino)uracil + H+ + NADPH → 5-Amino-6-(5-phosphoribitylamino)uracil + NADP+ in the cytosol. 5-amino-6-(5-phosphoribosylamino)uracil reductase (EC 1.1.1.193), encoded by 1224933.3.2556_2_5.peg.
- 5-Amino-6-(5-phosphoribitylamino)uracil + H2O → 4-(1-D-Ribitylamino)-5-aminouracil + phosphate in the cytosol. pyrimidine phosphatase (EC 3.1.3.-), encoded by 1224933.3.1754.peg.
- 4 Fe2+ + 4 H+ + O2 → 4 Fe3+ + 2 H2O in the cytosol. Ferroxidase (EC 1.16.3.1), encoded by B966_RS05380.
- GTP + 3 H2O → 2,5-Diamino-6-hydroxy-4-(5-phosphoribosylamino)-pyrimidine + Formate + 2 H+ + Diphosphate in the cytosol. GTP cyclohydrolase II (EC 3.5.4.25), encoded by 1224933.3.2554_6.peg.
- 2,5-Diamino-6-hydroxy-4-(5-phosphoribosylamino)-pyrimidine + H2O + H+ → 5-Amino-6-(5-phosphoribosylamino)uracil + Ammonium in the cytosol. diaminohydroxyphosphoribosylaminopyrimidine deaminase (EC 3.5.4.26), encoded by B966_RS16770 and B966_RS16770.
- ATP + GTP → AMP + Guanosine 3-diphosphate 5-triphosphate + H+ in the cytosol. GTP diphosphokinase (EC 2.7.6.5), encoded by B966_RS16125 or (B966_RS07190 or B966_RS13025).
- H2O + NMN → phosphate + N-Ribosylnicotinamide in the cytosol. 5-Nucleotidase (dTMP) (EC 3.1.3.35, 3.1.3.5, 3.1.3.89), encoded by B966_RS08335.

Genes: 1224933.3.2556_2_5.peg, 1224933.3.2554_6.peg, B966_RS16770, B966_RS05380, 1224933.3.2060_17_19.peg, B966_RS09810, B966_RS16125, B966_RS07190, B966_RS13025, B966_RS08335, 1224933.3.1754.peg, 1224933.3.2553_8.peg, 1224933.3.2555_10.peg